bin_48 (hariszaf/microbetag): Folate biosynthesis
Organism: an organism or community that the file does not name
14 reactions and 12 genes.
The model file names no subsystems; reactions are grouped by the subsystem or pathway that their identifiers have in BiGG, VMH, KEGG or MetaCyc, so a group may be only a fragment of its pathway.

reaction | equation | compartment | EC | gene rule | PMID
chorismate:L-glutamine aminotransferase | L-Glutamine + Chorismate <-> L-Glutamate + ADC | cytosol | 2.6.1.85 | bin_48.peg.275 or bin_48.peg.3057 | -
7,8-dihydropteroate:L-glutamate ligase (ADP-forming) | ATP + L-Glutamate + Dihydropteroate -> ADP + Phosphate + H+ + Dihydrofolate | cytosol | 6.3.2.12, 6.3.2.17 | bin_48.peg.317 and bin_48.peg.317 | -
Tetrahydrofolate:L-glutamate gamma-ligase (ADP-forming) | ATP + L-Glutamate + Tetrahydrofolate -> THF-L-glutamate + ADP + Phosphate + H+ | cytosol | 6.3.2.17 | bin_48.peg.317 | -
4-amino-4-deoxychorismate pyruvate-lyase | ADC -> Pyruvate + H+ + ABEE | cytosol | 4.1.3.38 | bin_48.peg.274 | -
2-amino-4-hydroxy-6-hydroxymethyl-7,8-dihydropteridine-diphosphate:4-aminobenzoate 2-amino-4-hydroxydihydropteridine-6-methenyltransferase | ABEE + 2-Amino-4-hydroxy-6-hydroxymethyl-7-8-dihydropteridinediphosphate -> PPi + H+ + Dihydropteroate | cytosol | 2.5.1.15 | bin_48.peg.23 or bin_48.peg.3154 or bin_48.peg.1044 | -
2-amino-4-hydroxy-6-hydroxymethyl-7,8-dihydropteridine:4-aminobenzoate 2-amino-4-hydroxydihydropteridine-6-methenyltransferase | ABEE + 6-hydroxymethyl dihydropterin <-> H2O + Dihydropteroate | cytosol | 2.5.1.15 | bin_48.peg.23 or bin_48.peg.3154 or bin_48.peg.1044 | -
GTP 8,9-hydrolase | H2O + GTP -> Formamidopyrimidine nucleoside triphosphate | cytosol | 3.5.4.16 | bin_48.peg.3049 or bin_48.peg.1368 | -
formamidopyrimidine nucleoside triphosphate amidohydrolase | Formamidopyrimidine nucleoside triphosphate + H2O <-> 2,5-Diaminopyrimidine nucleoside triphosphate + Formate + H+ | cytosol | 3.5.4.16 | bin_48.peg.3049 or bin_48.peg.1368 | -
2,5-Diaminopyrimidine nucleoside triphosphate mutase | 2,5-Diaminopyrimidine nucleoside triphosphate <-> 2,5-Diamino-6-(5'-triphosphoryl-3',4'-trihydroxy-2'-oxopentyl)- amino-4-oxopyrimidine | cytosol | 3.5.4.16 | bin_48.peg.3049 or bin_48.peg.1368 | -
2-Amino-4-hydroxy-6-(erythro-1,2,3-trihydroxypropyl) dihydropteridine triphosphate hydrolase | 2,5-Diamino-6-(5'-triphosphoryl-3',4'-trihydroxy-2'-oxopentyl)- amino-4-oxopyrimidine -> 7,8-Dihydroneopterin 3'-triphosphate + H2O | cytosol | 3.5.4.16 | bin_48.peg.3049 or bin_48.peg.1368 | -
2-Amino-4-hydroxy-6-(erythro-1,2,3-trihydroxypropyl) dihydropteridine triphosphate phosphohydrolase (alkaline optimum) | 3 H2O + 7,8-Dihydroneopterin 3'-triphosphate -> 3 Phosphate + 3 H+ + Dihydroneopterin | cytosol | 3.1.3.1 | bin_48.peg.3630 | -
2-amino-4-hydroxy-6-(D-erythro-1,2,3-trihydroxypropyl)-7,8-dihydropteridine glycolaldehyde-lyase | Dihydroneopterin <-> Glycolaldehyde + 6-hydroxymethyl dihydropterin | cytosol | 4.1.2.25 | bin_48.peg.3156 | -
ATP:2-amino-4-hydroxy-6-hydroxymethyl-7,8-dihydropteridine 6'-pyrophosphotransferase | ATP + 6-hydroxymethyl dihydropterin -> AMP + H+ + 2-Amino-4-hydroxy-6-hydroxymethyl-7-8-dihydropteridinediphosphate | cytosol | 2.7.6.3 | bin_48.peg.3154 or bin_48.peg.1044 | -
7-aminomethyl-7-carbaguanine:NADP+ oxidoreductase | Base Q + 2 NADP <-> 7-Cyano-7-deazaguanine + 2 NADPH + 3 H+ | cytosol | 1.7.1.13 | bin_48.peg.2397 | -

Genes: bin_48.peg.23, bin_48.peg.3154, bin_48.peg.1044, bin_48.peg.3156, bin_48.peg.3049, bin_48.peg.1368, bin_48.peg.3630, bin_48.peg.274, bin_48.peg.275, bin_48.peg.3057, bin_48.peg.317, bin_48.peg.2397